SRR9222354.asm1 (Gibbons-Lab/2021_microbiome_course_data): Nitrogen metabolism
Organism: an organism or community that the file does not name
14 reactions and 8 genes.
The model file names no subsystems; reactions are grouped by the subsystem or pathway that their identifiers have in BiGG, VMH, KEGG or MetaCyc, so a group may be only a fragment of its pathway.

- Allantoin + H2O -> Allantoate + H+ in the cytosol. Allantoinase (EC 3.5.2.5), encoded by k79_39_26.
- 2-Oxoglutarate + 2 Reduced ferredoxin + L-Glutamine + 2 H+ -> 2 Oxidized ferredoxin + 2 L-Glutamate in the cytosol. L-glutamate ferredoxin oxidoreductase (EC 1.4.7.1), encoded by k79_8_13.
- CO2 + H2O <-> Carbonic acid in the cytosol. Carboxylic acid dissociation, encoded by k79_83_54.
- H+ + Nicotinamide adenine dinucleotide - reduced + 2 Nitric oxide -> H2O + Nitrous oxide + Nicotinamide adenine dinucleotide in the cytosol. NADH:flavorubredoxin oxidoreductase (EC 1.7.1.14), encoded by k79_39_16 or k79_92_1.
- H+ + Nitrous oxide + Nicotinamide adenine dinucleotide - reduced -> H2O + Nitrogen + Nicotinamide adenine dinucleotide in the cytosol. Nitrous oxide reductase (nadh) (EC 1.7.99.6), encoded by k79_3_39.
- Nicotinamide adenine dinucleotide - reduced + 2 Nitric oxide + 2 O2 -> H+ + Nicotinamide adenine dinucleotide + 2 Nitrate in the cytosol. Nitric oxide dioxygenase (EC 1.14.12.17), encoded by k79_32_19.
- 2 Reduced ferredoxin + 2 H+ + Nitrate -> 2 Oxidized ferredoxin + H2O + Nitrite in the cytosol. Ferredoxin-nitrate reductase (EC 1.7.7.2), encoded by k79_117_86.
- 5 H+ + 3 Nicotinamide adenine dinucleotide phosphate - reduced + Nitrite -> 2 H2O + 3 Nicotinamide adenine dinucleotide phosphate + Ammonium in the cytosol. Nitrite Reductase (NADPH) (EC 1.7.1.4), encoded by k79_39_16.
- 4 H+ + 3 Nicotinamide adenine dinucleotide - reduced + Nitrite -> H2O + 3 Nicotinamide adenine dinucleotide + Ammonium hydroxide in the cytosol. Nitrite reductase (NADH), encoded by k79_39_16.
- 4 H+ + 3 Nicotinamide adenine dinucleotide phosphate - reduced + Nitrite -> H2O + 3 Nicotinamide adenine dinucleotide phosphate + Ammonium hydroxide in the cytosol. Nitrite reductase (NADPH) (EC 1.7.1.4), encoded by k79_39_16.
- H+ + Nicotinamide adenine dinucleotide - reduced + Nitrate -> H2O + Nicotinamide adenine dinucleotide + Nitrite in the cytosol. Nitrate reductase (NADH) (EC 1.7.1.1, 1.7.1.2), encoded by k79_117_86.
- Nicotinamide adenine dinucleotide phosphate - reduced + 2 Nitric oxide + 2 O2 -> H+ + Nicotinamide adenine dinucleotide phosphate + 2 Nitrate in the cytosol. Nitric oxide dioxygenase (EC 1.14.12.17), encoded by k79_32_19.
- 2 H+ [periplasm] + Nitrite [periplasm] + 3 Ubiquinol-8 [cytosol] -> 2 H2O [periplasm] + Ammonium [periplasm] + 3 Ubiquinone-8 [cytosol]. Nitrite Reductase (Ubiquinole-8, periplasm), no gene assigned.
- H2O + 2 H+ + (-)-Ureidoglycolate -> CO2 + Glyoxylate + 2 Ammonium in the cytosol. Ureidoglycolate hydrolase (EC 3.5.1.116, 3.5.3.19), no gene assigned.

Genes: k79_39_26, k79_8_13, k79_83_54, k79_3_39, k79_117_86, k79_39_16, k79_92_1, k79_32_19